Organism: Homo sapiens
Category: Metabolite Pathway / Metabolic

Reactions
1. NADH + Dihydroxyacetone phosphate + Hydrogen Ion => NAD + Glycerol 3-phosphate; enzyme: Glycerol-3-phosphate dehydrogenase [NAD(+)], cytoplasmic (GPD1)
2. Gondoyl-CoA + Glycerol 3-phosphate => Coenzyme A + LPA(20:1(11Z)/0:0); enzyme: Glycerol-3-phosphate acyltransferase 1, mitochondrial (GPAM)
3. LPA(20:1(11Z)/0:0) + Adrenoyl-CoA => Coenzyme A + PA(20:1(11Z)/22:4(7Z,10Z,13Z,16Z)); enzyme: 1-acyl-sn-glycerol-3-phosphate acyltransferase alpha (AGPAT1)
4. Water + PA(20:1(11Z)/22:4(7Z,10Z,13Z,16Z)) => Phosphate + DG(20:1(11Z)/22:4(7Z,10Z,13Z,16Z)/0:0); enzyme: Phosphatidate phosphatase LPIN1 (LPIN1)
5. DG(20:1(11Z)/22:4(7Z,10Z,13Z,16Z)/0:0) + Erucoyl-CoA => Coenzyme A + TG(20:1(11Z)/22:4(7Z,10Z,13Z,16Z)/22:1(13Z)); enzyme: Diacylglycerol O-acyltransferase 1 (DGAT1)

Linked pathways
Glycolysis via Dihydroxyacetone phosphate

Proteins
Glycerol-3-phosphate acyltransferase 1, mitochondrial (GPAM, Q9HCL2); Glycerol-3-phosphate dehydrogenase [NAD(+)], cytoplasmic (GPD1, P21695); 1-acyl-sn-glycerol-3-phosphate acyltransferase alpha (AGPAT1, Q99943); Diacylglycerol O-acyltransferase 1 (DGAT1, O75907); Phosphatidate phosphatase LPIN1 (LPIN1, Q14693)

Metabolites
Adrenoyl-CoA; Coenzyme A; DG(20:1(11Z)/22:4(7Z,10Z,13Z,16Z)/0:0); Dihydroxyacetone phosphate; Erucoyl-CoA; Glycerol 3-phosphate; Gondoyl-CoA; Hydrogen Ion; LPA(20:1(11Z)/0:0); NAD; NADH; PA(20:1(11Z)/22:4(7Z,10Z,13Z,16Z)); Phosphate; TG(20:1(11Z)/22:4(7Z,10Z,13Z,16Z)/22:1(13Z)); Water

Summary
A triglyceride (TG, triacylglycerol, TAG, or triacylglyceride) is an ester derived from glycerol and three fatty acids. Triglycerides are the main constituents of body fat in humans and other animals, as well as vegetable fat. They are also present in the blood to enable the bidirectional transference of adipose fat and blood glucose from the liver, and are a major component of human skin oils. (Wikipedia) De novo biosynthesis of triglycerides is also known as the phosphatidic acid pathway, and it is mainly associated with the liver and adipose tissue. All membrane-localized enzymes are coloured dark green in the image. First, dihydroxyacetone phosphate (or glycerone phosphate) from glycolysis is used by the cytosolic enzyme glycerol-3-phosphate dehydrogenase [NAD(+)] to synthesize sn-glycerol 3-phosphate. Second, the mitochondrial outer membrane enzyme glycerol-3-phosphate acyltransferase esterifies an acyl-group to the sn-1 position of sn-glycerol 3-phosphate to form 1-acyl-sn-glycerol 3-phosphate (lysophosphatidic acid or LPA). The next three steps are localized to the endoplasmic reticulum membrane. The enzyme 1-acyl-sn-glycerol-3-phosphate acyltransferase converts LPA into phosphatidic acid (1,2-diacyl-sn-glycerol 3-phosphate) by esterifying an acyl-group to the sn-2 position of the glycerol backbone. Next, magnesium-dependent phosphatidate phosphatase catalyzes the conversion of phosphatidic acid into diacylglycerol. Last, the enzyme diacylglycerol O-acyltransferase synthesizes triacylglycerol from diacylglycerol and a fatty acyl-CoA.

References
PMID 18238778, PMID 21873652, PMID 16214399, PMID 8944226, PMID 24549054, PMID 7772607, PMID 14702039, PMID 17974005

Pathway: De Novo Triacylglycerol Biosynthesis TG(20:1(11Z)/22:4(7Z,10Z,13Z,16Z)/22:1(13Z)) (SMP0022868, PW023743)